Model Exported from COBRA Toolbox (emilpaulitz/PCM): MetaCyc:sucrose biosynthesis II
Organism: Arabidopsis thaliana
3 reactions and 13 genes.

1. Phosphoglucomutase (PGM_h), EC 5.4.2.2
   beta-D-glucose 6-phosphate <-> Glucose 1-phosphate  (chloroplast)
   Genes: lcl_JAAGAX010000005.1_prot_KAF2316814.1_942 or lcl_JAAGAX010000007.1_prot_KAF2308370.1_212 or lcl_JAAGAX010000007.1_prot_KAF2308385.1_347 or lcl_JAAGAX010000007.1_prot_KAF2308395.1_357

2. UDP-glucose:D-fructose-6-phosphate 2-alpha-D-glucosyltransferase (R00766), EC 2.4.1.14
   UDP-Glucose + D-Fructose 6-phosphate -> Uridine diphosphate + H+, proton + Sucrose 6'-phosphate  (chloroplast)
   Genes: Potri.018G124700 or Potri.018G025100 or Potri.006G064300 or Potri.017G057800 or Potri.013G095500 or Potri.001G317600
   Note: Evidence and GPR from Uniprot or BRENDA

3. sucrose-6F-phosphate phosphohydrolase (R00805), EC 3.1.3.24
   H2O, water + Sucrose 6'-phosphate -> Orthophosphate + 2 H+, proton + Sucrose  (chloroplast)
   Genes: Potri.006G199800 or Potri.008G013300 or Potri.016G066100
   Note: Evidence and GPR from Uniprot or BRENDA

Genes: lcl_JAAGAX010000005.1_prot_KAF2316814.1_942, lcl_JAAGAX010000007.1_prot_KAF2308370.1_212, lcl_JAAGAX010000007.1_prot_KAF2308385.1_347, lcl_JAAGAX010000007.1_prot_KAF2308395.1_357, Potri.006G199800, Potri.008G013300, Potri.016G066100, Potri.018G124700, Potri.018G025100, Potri.006G064300, Potri.017G057800, Potri.013G095500, Potri.001G317600